AGORA2 Enterococcus faecalis CH116: genome-scale metabolic model of Enterococcus faecalis CH116 (version 2.01)
AGORA2 reconstructs the metabolism of human-associated microbes: drafts from KBase/ModelSEED refined with the DEMETER pipeline (Heinken et al. 2023, PMID 36658342).

The model has 1255 reactions, 1082 metabolites and 811 genes. Metabolites by compartment: cytosol 915, extracellular space 167.

Subsystems (reactions, genes):
- Exchange/demand reaction: 183, 121
- Transport, extracellular: 176, 194
- Glycerophospholipid metabolism: 156, 19
- Fatty acid synthesis: 109, 6
- Nucleotide interconversion: 67, 34
- Cell wall biosynthesis: 64, 30
- Glycolysis/gluconeogenesis: 30, 39
- Pentose phosphate pathway: 25, 21
- Ubiquinone and other terpenoid-quinone biosynthesis: 24, 10
- Folate metabolism: 22, 15
- Pyrimidine synthesis: 22, 16
- Peptide metabolism: 18, 2
- Pyruvate metabolism: 17, 22
- Valine, leucine, and isoleucine metabolism: 16, 8
- Pyrimidine catabolism: 16, 12
- Arginine and proline metabolism: 15, 21
- Aminosugar metabolism: 12, 16
- Methionine and cysteine metabolism: 12, 18
- Terpenoid backbone biosynthesis: 12, 6
- Purine catabolism: 11, 11
- Vitamin B12 metabolism: 11, 1
- CoA synthesis: 11, 11
- Purine synthesis: 11, 13
- Glycine, serine, alanine, and threonine metabolism: 11, 10
- Reactions with no subsystem: 11, 10
- Phenylalanine metabolism: 11, 12
- Fructose and mannose metabolism: 11, 9
- NAD metabolism: 11, 9
- Galactose metabolism: 10, 15
- Starch and sucrose metabolism: 10, 12
- Inositol phosphate metabolism: 9, 6
- Thiamine metabolism: 9, 10
- Lysine metabolism: 7, 6
- Pentose and glucuronate interconversions: 7, 8
- Glutamate metabolism: 7, 8
- Heme synthesis: 7, 2
- Alanine and aspartate metabolism: 6, 7
- Drug metabolism: 6, 7
- Vitamin B2 metabolism: 6, 6
- Tyrosine metabolism: 5, 6
- Squalene and cholesterol synthesis: 5, 5
- Propanoate metabolism: 4, 4
- Nucleotide salvage pathway: 4, 4
- Glutathione metabolism: 4, 4
- Citric acid cycle: 4, 6
- Cholesterol metabolism: 4, 5
- Urea cycle: 4, 1
- Vitamin B6 metabolism: 3, 5
- Fatty acid oxidation: 3, 5
- Butanoate metabolism: 3, 2
- Biotin metabolism: 3, 4
- Plant polysaccharide degradation: 3, 0
- Glyoxylate and dicarboxylate metabolism: 3, 2
- ROS detoxification: 3, 3
- Nucleotide sugar metabolism: 2, 3
- tRNA Charging: 2, 1
- Selenoamino acid metabolism: 2, 2
- Unassigned: 2, 5
- Benzoate degradation: 1, 1
- Aminobenzoate degradation: 1, 1
- Ascorbate and aldarate metabolism: 1, 1
- Beta-alanine metabolism: 1, 1
- Heparan sulfate degradation: 1, 1
- Tetrahydrobiopterin metabolism: 1, 1
- Miscellaneous: 1, 0
- Biosynthesis of siderophore group nonribosomal peptides: 1, 1
- Oxidative phosphorylation: 1, 1
- Lipoate metabolism: 1, 2
- Lipopolysaccharide biosynthesis: 1, 1
- Others: 1, 1
- Sulfur metabolism: 1, 2